D-Glutamine and D-glutamate metabolism in an organism or community that the file does not name
Subsystem of bin51.fa_assembly.RAST.mdl (vicru93/Community-scale-metabolic-modelling-in-AD), a genome-scale metabolic model of an organism or community that the file does not name. It holds 3 reactions and 6 genes.
The model file names no subsystems; reactions are grouped by the subsystem or pathway that their identifiers have in BiGG, VMH, KEGG or MetaCyc, so a group may be only a fragment of its pathway.

1. UDP-N-acetylmuramate:L-alanine ligase (ADP-forming), EC 6.3.2.8
   ATP + L-Alanine + UDP-MurNAc -> ADP + Phosphate + H+ + UDP-N-acetylmuramoyl-L-alanine  (cytosol)
   Genes: bin51.fa_assembly.RAST.CDS.1989 and bin51.fa_assembly.RAST.CDS.1989_mRNA

2. UDP-N-acetylmuramoyl-L-alanine:D-glutamate ligase(ADP-forming), EC 6.3.2.9
   ATP + D-Glutamate + UDP-N-acetylmuramoyl-L-alanine -> ADP + Phosphate + H+ + UDP-N-acetylmuramoyl-L-alanyl-D-glutamate  (cytosol)
   Genes: bin51.fa_assembly.RAST.CDS.393 and bin51.fa_assembly.RAST.CDS.866_mRNA and bin51.fa_assembly.RAST.CDS.393_mRNA and bin51.fa_assembly.RAST.CDS.866

3. glutamate racemase, EC 5.1.1.3
   L-Glutamate -> D-Glutamate  (cytosol)